One subsystem of SRR9274896.asm1 (Gibbons-Lab/2021_microbiome_course_data), a genome-scale metabolic model of an organism or community that the file does not name: 4 reactions and 8 genes.
The model file names no subsystems; reactions are grouped by the subsystem or pathway that their identifiers have in BiGG, VMH, KEGG or MetaCyc, so a group may be only a fragment of its pathway.

reaction | equation | compartment | EC | gene rule | PMID
Fatty acid biosynthesis (n-C14:1) | Dodecanoyl-ACP (n-C12:0ACP) + 2 H+ + Malonyl-[acyl-carrier protein] + NADPH -> Acyl carrier protein + CO2 + H2O + NADP+ + Cis-tetradec-7-enoyl-[acyl-carrier protein] (n-C14:1) | cytosol | - | (k141_1094_2 and k141_1180_18 and k141_1586_6 and k141_501_2 and k141_609_11) or (k141_1094_2 and k141_1180_18 and k141_1586_6 and k141_609_11 and k141_706_2) | -
B-ketoacyl synthetase (octadecanoate) | Acetyl-CoA + 23 H+ + 8 Malonyl CoA + 16 NADPH -> 8 CO2 + 9 CoA + 7 H2O + 16 NADP+ + Octadecanoate (n-C18:0) | cytosol | 2.3.1.41 | (k141_1446_88 and k141_1586_6 and k141_609_11 and k141_706_2) or (k141_1180_18 and k141_1586_6 and k141_490_7 and k141_609_11 and k141_706_2) | -
B-ketoacyl synthetase (n-C18:1) | Acetyl-CoA + 22 H+ + 8 Malonyl CoA + 15 NADPH -> 8 CO2 + 9 CoA + 7 H2O + 15 NADP+ + Octadecenoate (n-C18:1) | cytosol | - | (k141_1446_88 and k141_1586_6 and k141_609_11 and k141_706_2) or (k141_1180_18 and k141_1586_6 and k141_490_7 and k141_609_11 and k141_706_2) | -
B-ketoacyl synthetase (n-C16:1) | Acetyl-CoA + 19 H+ + 7 Malonyl CoA + 13 NADPH -> 7 CO2 + 8 CoA + 6 H2O + Hexadecenoate (n-C16:1) + 13 NADP+ | cytosol | - | (k141_1446_88 and k141_1586_6 and k141_609_11 and k141_706_2) or (k141_1180_18 and k141_1586_6 and k141_490_7 and k141_609_11 and k141_706_2) | -

Genes: k141_1094_2, k141_1180_18, k141_1586_6, k141_501_2, k141_609_11, k141_706_2, k141_1446_88, k141_490_7

Subsystem: Fatty acid synthesis